Taurine and hypotaurine metabolism in Gardnerella vaginalis
Subsystem of 2702.97 (emmamglass/bacterialvaginosis_interactions), a genome-scale metabolic model of Gardnerella vaginalis. It holds 3 reactions and 2 genes.
The model file names no subsystems; reactions are grouped by the subsystem or pathway that their identifiers have in BiGG, VMH, KEGG or MetaCyc, so a group may be only a fragment of its pathway.
The model names genes by KEGG entries, such as gvg:HMPREF0421_20574. These are probably homologs, not this organism's own genes.

- ATP + Acetate ⇌ ADP + Acetylphosphate in the cytosol. Acetate Kinase (Ec:2.7.2.1) (EC 2.7.2.15), encoded by gvg:HMPREF0421_20574.
- Phosphate + Acetyl-CoA ⇌ CoA + Acetylphosphate in the cytosol. Acetyl-Coa:Phosphate Acetyltransferase (EC 2.3.1.8), encoded by gvg:HMPREF0421_20575.
- Cysteamine + O2 ⇌ Hypotaurine + H+ in the cytosol. Cysteamine:oxygen oxidoreductase (EC 1.13.11.19), no gene assigned.